Phenylalanine, tyrosine and tryptophan biosynthesis in Streptococcus pyogenes A20
Subsystem of 1235829.3 (emmamglass/PATHGENN), a genome-scale metabolic model of Streptococcus pyogenes A20. It holds 14 reactions and 18 genes.
The model file names no subsystems; reactions are grouped by the subsystem or pathway that their identifiers have in BiGG, VMH, KEGG or MetaCyc, so a group may be only a fragment of its pathway.
The model names genes by KEGG entries, such as spy:SPy_1584. These are probably homologs, not this organism's own genes.

- Shikimate + NADP <-> 3-Dehydroshikimate + NADPH + H+ in the cytosol. Shikimate 5-Dehydrogenase (EC 1.1.1.25, 1.1.1.282), encoded by spy:SPy_1584 or spz:M5005_Spy0441.
- 5-Dehydroquinate <-> H2O + 3-Dehydroshikimate in the cytosol. 3-DEHYDROQUINATE-DEHYDRATASE-RXN (EC 4.2.1.10), encoded by spy:SPy_0809.
- Pretyrosine + H+ -> L-Phenylalanine + H2O + CO2 in the cytosol. L-Arogenate hydro-lyase (decarboxylating) (EC 4.2.1.51, 4.2.1.91), encoded by mpri:MP3633_1170 or pge:LG71_10090 or ipo:Ilyop_1568 or vow:A9237_17550 or amim:MIM_c06300.
- H2O + Phosphoenolpyruvate + D-Erythrose4-phosphate -> DAHP + Phosphate in the cytosol. Dahpsyn-Rxn.N (EC 2.5.1.54, 4.1.2.15), encoded by spy:SPy_1576.
- DAHP -> Phosphate + 5-Dehydroquinate in the cytosol. 3-Dehydroquinate-Synthase-Rxn.D (EC 4.2.3.4), encoded by spy:SPy_1577.
- ATP + Shikimate <-> ADP + H+ + 3-phosphoshikimate in the cytosol. ATP:shikimate 3-phosphotransferase (EC 2.7.1.71), encoded by spy:SPy_1351.
- 3-phosphoshikimate + Phosphoenolpyruvate -> Phosphate + 5-O--1-Carboxyvinyl-3-phosphoshikimate in the cytosol. 3-Phosphoshikimate 1-Carboxyvinyltransferase (EC 2.5.1.19), encoded by spy:SPy_1352.
- 5-O--1-Carboxyvinyl-3-phosphoshikimate -> Phosphate + Chorismate in the cytosol. Chorismate Synthase (EC 4.2.3.5), encoded by spy:SPy_0810.
- Chorismate + L-Glutamine -> Anthranilate + Pyruvate + L-Glutamate + H+ in the cytosol. ANS (EC 4.1.3.27), encoded by spy:SPy_1991 or sen:SACE_5354.
- Anthranilate + PRPP -> N-5-phosphoribosyl-anthranilate + PPi + H+ in the cytosol. ANPRT (EC 2.4.2.18), encoded by daa:AKL17_1428.
- NH3 + Chorismate -> H2O + Pyruvate + H+ + Anthranilate in the cytosol. Chorismate Pyruvate-Lyase (Amino-Accepting; Anthranilate-Forming) (EC 4.1.3.27), encoded by spy:SPy_1991 or sen:SACE_5354.
- Chorismate -> Prephenate in the cytosol. Chorismate Mutase (EC 5.4.99.5), encoded by spy:SPy_0722.
- Prephenate + H+ -> Phenylpyruvate + H2O + CO2 in the cytosol. Prephenate Dehydratase (EC 4.2.1.51, 4.2.1.91), encoded by mpri:MP3633_1170 or pge:LG71_10090 or ipo:Ilyop_1568 or vow:A9237_17550 or amim:MIM_c06300.
- Oxaloacetate + Pretyrosine <-> L-Aspartate + Prephenate in the cytosol. L-arogenate:2-oxoglutarate aminotransferase (EC 2.6.1.57, 2.6.1.78), encoded by mdv:C5Q96_00430.

Genes: spy:SPy_1584, spz:M5005_Spy0441, mpri:MP3633_1170, pge:LG71_10090, ipo:Ilyop_1568, vow:A9237_17550, amim:MIM_c06300, spy:SPy_1991, sen:SACE_5354, daa:AKL17_1428, spy:SPy_1576, spy:SPy_0810, spy:SPy_1352, spy:SPy_1351, mdv:C5Q96_00430, spy:SPy_0809, spy:SPy_0722, spy:SPy_1577